xh1_transposed_filled_constrained (YahyaFarooqi/AntiGEM): Histidine metabolism
Organism: Bacillus subtilis subsp. subtilis str. 168
6 reactions and 6 genes.
The model file names no subsystems; reactions are grouped by the subsystem or pathway that their identifiers have in BiGG, VMH, KEGG or MetaCyc, so a group may be only a fragment of its pathway.

1. Histidinol-phosphatase, EC 3.1.3.15
   H2O + L-Histidinol phosphate => L-Histidinol + Phosphate  (cytosol)
   Genes: hisK

2. Histidinol dehydrogenase, EC 1.1.1.23
   H2O + L-Histidinol + 2 NAD+ => 3 H+ + L-Histidine + 2 NADH  (cytosol)
   Genes: hisD

3. 1-(5-phosphoribosyl)-5-[(5-phosphoribosylamino)methylideneamino)imidazole-4-carboxamide isomerase, EC 5.3.1.16
   1-(5-Phosphoribosyl)-5-[(5-phosphoribosylamino)methylideneamino]imidazole-4-carboxamide <=> 5-[(5-phospho-1-deoxyribulos-1-ylamino)methylideneamino]-1-(5-phosphoribosyl)imidazole-4-carboxamide  (cytosol)
   Genes: hisA

4. Phosphoribosylpyrophosphate synthetase, EC 2.7.6.1
   ATP + Alpha-D-Ribose 5-phosphate <=> AMP + H+ + 5-Phospho-alpha-D-ribose 1-diphosphate  (cytosol)
   Genes: prs

5. ATP phosphoribosyltransferase, EC 2.4.2.17
   ATP + 5-Phospho-alpha-D-ribose 1-diphosphate <=> Diphosphate + 1-(5-Phosphoribosyl)-ATP  (cytosol)
   Genes: hisG

6. Phosphoribosyl-ATP pyrophosphatase, EC 3.6.1.31
   H2O + 1-(5-Phosphoribosyl)-ATP => H+ + Diphosphate + 1-(5-Phosphoribosyl)-AMP  (cytosol)
   Genes: hisIE